ReBMGlu (HelgeMonsson/MasterThesis): genome-scale metabolic model of Escherichia coli str. K-12 substr. MG1655
File ReBMGlu.xml in the GitHub repository HelgeMonsson/MasterThesis.

The model has 2721 reactions, 1884 metabolites and 1515 genes. Metabolites by compartment: cytosol 1078, periplasm 465, extracellular space 341.
The model file names no subsystems; reactions are grouped by the subsystem or pathway that their identifiers have in BiGG, VMH, KEGG or MetaCyc, so a group may be only a fragment of its pathway.

Subsystems (reactions, genes):
- Transport, Inner Membrane: 366, 299
- Exchange and demand reactions: 331, 0
- Transport, Outer Membrane Porin: 276, 9
- Glycerophospholipid metabolism: 248, 26
- Alternate Carbon Metabolism: 232, 231
- Cofactor and Prosthetic Group Biosynthesis: 221, 186
- Nucleotide Salvage Pathway: 150, 99
- Cell Envelope Biosynthesis: 138, 58
- Inorganic Ion Transport and Metabolism: 118, 86
- Lipopolysaccharide Biosynthesis / Recycling: 72, 59
- Transport, Outer Membrane: 57, 27
- Oxidative Phosphorylation: 52, 103
- Membrane Lipid Metabolism: 43, 17
- Arginine and proline metabolism: 39, 41
- Murein Recycling: 38, 40
- Purine and Pyrimidine Biosynthesis: 29, 25
- Tyrosine, Tryptophan, and Phenylalanine Metabolism: 24, 24
- Glycolysis / Gluconeogenesis: 23, 36
- Threonine and Lysine Metabolism: 20, 26
- Methionine Metabolism: 19, 20
- Glycine and Serine Metabolism: 18, 20
- Nitrogen metabolism: 17, 19
- Valine, leucine, and isoleucine metabolism: 16, 16
- Reactions with no subsystem: 15, 14
- Murein Biosynthesis: 15, 19
- Citric Acid Cycle: 14, 22
- Cysteine Metabolism: 14, 27
- Pentose phosphate pathway: 12, 14
- Pyruvate metabolism: 10, 37
- Histidine metabolism: 10, 9
- Methylglyoxal Metabolism: 9, 10
- Alanine and Aspartate Metabolism: 9, 13
- Folate Metabolism: 9, 10
- Anaplerotic Reactions: 8, 10
- Metabolite Repair: 8, 2
- Intracellular demand: 6, 0
- Glutamate metabolism: 6, 9
- Glyoxylate Metabolism: 5, 4
- Biomass and maintenance functions: 4, 2
- Transport: 4, 2
- Alternate Carbon: 2, 1
- ROS Detoxification: 2, 4
- Benzoate degradation: 1, 1
- Riboflavin metabolism: 1, 3
- Glycine, serine and threonine metabolism: 1, 1
- Alternate Carbon and Nitrogen source, Amines and Polyamines Metabolism: 1, 1
- Other Amino Acid Metabolism: 1, 1
- Sulfite metabolism: 1, 3
- Iron uptake and metabolism: 1, 3
- Glutathione metabolism: 1, 1
- Butanoate metabolism: 1, 2
- Selenoamino acid metabolism: 1, 1
- Cofactor and Prosthetic Group Metabolism: 1, 4
- Nucleotides and nucleic acids: 1, 0

Biomass reaction E. coli biomass objective function (iML1515) - WT - with 75.37 GAM estimate: 0.000223 10-Formyltetrahydrofolate [cytosol] + 0.000223 2-Demethylmenaquinol 8 [cytosol] + 2.5e-05 [2Fe-2S] iron-sulfur cluster [cytosol] + 0.000248 [4Fe-4S] iron-sulfur cluster [cytosol] + 0.000223 5-Methyltetrahydrofolate [cytosol] + 0.000279 Acetyl-CoA [cytosol] + 0.000223 Adenosylcobalamin [cytosol] + 0.499149 L-Alanine [cytosol] + 0.000223 S-Adenosyl-L-methionine [cytosol] + 0.28742 L-Arginine [cytosol] + 0.234232 L-Asparagine [cytosol] + 0.234232 L-Aspartate [cytosol] + 75.5522 ATP [cytosol] + 2e-06 Biotin [cytosol] + 0.004952 Calcium [cytosol] + 0.000223 Chorismate [cytosol] + 0.004952 Chloride [cytosol] + 0.002944 Cardiolipin (tetrahexadecanoyl, n-C16:0) [periplasm] + 0.00229 Cardiolipin (tetrahexadec-9-enoyl, n-C16:1) [periplasm] + 0.00118 Cardiolipin (tetraoctadec-11-enoyl, n-C18:1) [periplasm] + 0.000168 Coenzyme A [cytosol] + 2.4e-05 Co2+ [cytosol] + 0.008151 Core oligosaccharide lipid A [extracellular space] + 0.129799 CTP [cytosol] + 0.000674 Copper [cytosol] + 0.088988 L-Cysteine [cytosol] + 0.024805 DATP [cytosol] + 0.025612 DCTP [cytosol] + 0.025612 DGTP [cytosol] + 0.024805 DTTP [cytosol] + 0.000223 Enterochelin [cytosol] + 0.000223 Flavin adenine dinucleotide oxidized [cytosol] + 0.006388 Fe2+ [cytosol] + 0.007428 Fe3+ [cytosol] + 0.255712 L-Glutamine [cytosol] + 0.255712 L-Glutamate [cytosol] + 0.595297 Glycine [cytosol] + 0.154187 Glycogen [cytosol] + 0.000223 Reduced glutathione [cytosol] + 0.209121 GTP [cytosol] + 70.0288 H2O [cytosol] + 0.000223 Heme O [cytosol] + 0.092056 L-Histidine [cytosol] + 0.282306 L-Isoleucine [cytosol] + 0.18569 Potassium [cytosol] + 0.437778 L-Leucine [cytosol] + 3e-06 Lipoate (protein bound) [cytosol] + 0.333448 L-Lysine [cytosol] + 3.1e-05 Malonyl CoA [cytosol] + 0.149336 L-Methionine [cytosol] + 0.008253 Magnesium [cytosol] + 0.000223 5,10-Methylenetetrahydrofolate [cytosol] + 0.000658 Manganese [cytosol] + 7e-06 Molybdate [cytosol] + 7e-06 Molybdopterin cytosine dinucleotide [cytosol] + 7e-06 Molybdopterin guanine dinucleotide [cytosol] + 0.000223 Menaquinol 8 [cytosol] + 0.001345 Two linked disacharide tripeptide murein units (uncrosslinked, middle of chain) [periplasm] + 0.000605 Two disacharide linked murein units, tripeptide crosslinked tetrapeptide (A2pm->D-ala) (middle of chain) [periplasm] + 0.005381 Two linked disacharide tetrapeptide murein units (uncrosslinked, middle of chain) [periplasm] + 0.005448 Two disacharide linked murein units, tetrapeptide corsslinked tetrapeptide (A2pm->D-ala) (middle of chain) [periplasm] + 0.000673 Three disacharide linked murein units (tetrapeptide crosslinked tetrapeptide (A2pm->D-ala) & tetrapeptide corsslinked tetrapeptide (A2pm->D-ala)) (middle of chain) [periplasm] + 0.001787 Nicotinamide adenine dinucleotide [cytosol] + 4.5e-05 Nicotinamide adenine dinucleotide - reduced [cytosol] + 0.000112 Nicotinamide adenine dinucleotide phosphate [cytosol] + 0.000335 Nicotinamide adenine dinucleotide phosphate - reduced [cytosol] + 0.012379 Ammonium [cytosol] + 0.000307 Nickel [cytosol] + 0.044164 Phosphatidylethanolamine (dihexadecanoyl, n-C16:0) [periplasm] + 0.03435 Phosphatidylethanolamine (dihexadec-9enoyl, n-C16:1) [periplasm] + 0.017704 Phosphatidylethanolamine (dioctadec-11-enoyl, n-C18:1) [periplasm] + 0.010599 Phosphatidylglycerol (dihexadecanoyl, n-C16:0) [periplasm] + 0.008244 Phosphatidylglycerol (dihexadec-9-enoyl, n-C16:1) [periplasm] + 0.004249 Phosphatidylglycerol (dioctadec-11-enoyl, n-C18:1) [periplasm] + 0.180021 L-Phenylalanine [cytosol] + 0.000223 Protoheme [cytosol] + 0.214798 L-Proline [cytosol] + 0.03327 Putrescine [cytosol] + 0.000223 Pyridoxal 5'-phosphate [cytosol] + 0.000223 Ubiquinol-8 [cytosol] + 0.000223 Riboflavin [cytosol] + 0.209684 L-Serine [cytosol] + 0.000223 Siroheme [cytosol] + 0.004126 Sulfate [cytosol] + 0.006744 Spermidine [cytosol] + 9.8e-05 Succinyl-CoA [cytosol] + 0.000223 5,6,7,8-Tetrahydrofolate [cytosol] + 0.000223 Thiamine diphosphate [cytosol] + 0.246506 L-Threonine [cytosol] + 0.055234 L-Tryptophan [cytosol] + 0.133993 L-Tyrosine [cytosol] + 5.5e-05 Undecaprenyl diphosphate [cytosol] + 0.140101 UTP [cytosol] + 0.411184 L-Valine [cytosol] + 0.000324 Zinc [cytosol] => 75.3772 ADP [cytosol] + 75.3772 H+ [cytosol] + 75.3732 Phosphate [cytosol] + 0.749831 Diphosphate [cytosol]

Biomass reaction E. coli biomass objective function (iML1515) - core - with 75.37 GAM estimate: 0.000223 10-Formyltetrahydrofolate [cytosol] + 2.6e-05 [2Fe-2S] iron-sulfur cluster [cytosol] + 0.000223 2-Octaprenyl-6-hydroxyphenol [cytosol] + 0.00026 [4Fe-4S] iron-sulfur cluster [cytosol] + 0.513689 L-Alanine [cytosol] + 0.000223 S-Adenosyl-L-methionine [cytosol] + 0.295792 L-Arginine [cytosol] + 0.241055 L-Asparagine [cytosol] + 0.241055 L-Aspartate [cytosol] + 75.5522 ATP [cytosol] + 2e-06 Biotin [cytosol] + 0.005205 Calcium [cytosol] + 0.005205 Chloride [cytosol] + 0.000576 Coenzyme A [cytosol] + 2.5e-05 Co2+ [cytosol] + 0.133508 CTP [cytosol] + 0.000709 Copper [cytosol] + 0.09158 L-Cysteine [cytosol] + 0.026166 DATP [cytosol] + 0.027017 DCTP [cytosol] + 0.027017 DGTP [cytosol] + 0.026166 DTTP [cytosol] + 0.000223 Flavin adenine dinucleotide oxidized [cytosol] + 0.006715 Fe2+ [cytosol] + 0.007808 Fe3+ [cytosol] + 0.26316 L-Glutamine [cytosol] + 0.26316 L-Glutamate [cytosol] + 0.612638 Glycine [cytosol] + 0.215096 GTP [cytosol] + 70.0288 H2O [cytosol] + 0.094738 L-Histidine [cytosol] + 0.290529 L-Isoleucine [cytosol] + 0.195193 Potassium [cytosol] + 0.019456 KDO(2)-lipid IV(A) [extracellular space] + 0.450531 L-Leucine [cytosol] + 0.343161 L-Lysine [cytosol] + 0.153686 L-Methionine [cytosol] + 0.008675 Magnesium [cytosol] + 0.000223 5,10-Methylenetetrahydrofolate [cytosol] + 0.000691 Manganese [cytosol] + 7e-06 Molybdate [cytosol] + 0.013894 Two disacharide linked murein units, pentapeptide crosslinked tetrapeptide (A2pm->D-ala) (middle of chain) [periplasm] + 0.001831 Nicotinamide adenine dinucleotide [cytosol] + 0.000447 Nicotinamide adenine dinucleotide phosphate [cytosol] + 0.013013 Ammonium [cytosol] + 0.000323 Nickel [cytosol] + 0.063814 Phosphatidylethanolamine (dihexadecanoyl, n-C16:0) [periplasm] + 0.075214 Phosphatidylethanolamine (dihexadec-9enoyl, n-C16:1) [periplasm] + 0.185265 L-Phenylalanine [cytosol] + 0.000223 Protoheme [cytosol] + 0.221055 L-Proline [cytosol] + 0.000223 Pyridoxal 5'-phosphate [cytosol] + 0.000223 Riboflavin [cytosol] + 0.215792 L-Serine [cytosol] + 0.000223 Siroheme [cytosol] + 0.004338 Sulfate [cytosol] + 9.8e-05 Succinyl-CoA [cytosol] + 0.000223 5,6,7,8-Tetrahydrofolate [cytosol] + 0.000223 Thiamine diphosphate [cytosol] + 0.253687 L-Threonine [cytosol] + 0.056843 L-Tryptophan [cytosol] + 0.137896 L-Tyrosine [cytosol] + 5.5e-05 Undecaprenyl diphosphate [cytosol] + 0.144104 UTP [cytosol] + 0.423162 L-Valine [cytosol] + 0.000341 Zinc [cytosol] => 75.3772 ADP [cytosol] + 75.3772 H+ [cytosol] + 75.3732 Phosphate [cytosol] + 0.773903 Diphosphate [cytosol]